One subsystem of Path2Models BMID000000142493, a genome-scale metabolic model of Cardinium endosymbiont cEper1 of Encarsia pergandiella: 1 reaction and 1 gene.
The model assigns no subsystems; reactions are grouped by the KEGG pathway of their KEGG reaction, so a group may be only a fragment of its pathway. Arrows are two-way because the pipeline did not curate directions.

reaction | equation | compartment | EC | gene rule | PMID
(S)-3-Hydroxybutanoyl-CoA hydro-lyase | H2O + crotonoyl-CoA(4-) <=> (S)-3-hydroxybutanoyl-CoA(4-) | intracellular | 4.2.1.-, 4.2.1.116, 4.2.1.17, 4.2.1.55 | CAHE_0583 | -

Subsystem: Tryptophan metabolism